Blood Group Biosynthesis in Homo sapiens
Subsystem of RECON1 (zakandrewking/Theseus), a genome-scale metabolic model of Homo sapiens. It holds 46 reactions and 11 genes.

- galactosyl glucosyl ceramide + UDP-N-acetyl-D-glucosamine -> (Gal)1 (Glc)1 (GlcNAc)1 (Cer)1 + H+ + UDP in the Golgi apparatus. UDP-GlcNAc:betaGal beta-1,3-N-acetylglucosaminyltransferase 5, encoded by B3GNT5.
- (Gal)1 (Glc)1 (GlcNAc)1 (Cer)1 + UDPgalactose -> Lc4Cer + H+ + UDP in the Golgi apparatus. Beta galactosyltransferase, no gene assigned.
- Lc4Cer + GDP-L-fucose -> Type IH glycolipid + GDP + H+ in the Golgi apparatus. Galactoside 2-alpha-L-fucosyltransferase 1 (EC 2.4.1.69), encoded by FUT1.
- Type IH glycolipid + UDP-N-acetyl-D-galactosamine -> Type IA glycolipid + H+ + UDP in the Golgi apparatus. ABO blood group (transferase A, alpha 1-3-N-acetylgalactosaminyltransferase; transferase B, alpha 1-3-galactosyltransferase), encoded by ABO.
- Type IA glycolipid + GDP-L-fucose -> (Gal)2 (GalNAc)1 (Glc)1 (GlcNAc)1 (LFuc)2 (Cer)1 + GDP + H+ in the Golgi apparatus. fucosyltransferase 3 (galactoside 3(4)-L-fucosyltransferase, Lewis blood group included) 1, encoded by FUT3.
- Type IH glycolipid + UDPgalactose -> Type IB glycolipid + H+ + UDP in the Golgi apparatus. ABO blood group (transferase A, alpha 1-3-N-acetylgalactosaminyltransferase; transferase B, alpha 1-3-galactosyltransferase), encoded by ABO.
- Type IB glycolipid + GDP-L-fucose -> (Gal)3 (Glc)1 (GlcNAc)1 (LFuc)2 (Cer)1 + GDP + H+ in the Golgi apparatus. fucosyltransferase 3 (galactoside 3(4)-L-fucosyltransferase, Lewis blood group included) 1, encoded by FUT3.
- Type IH glycolipid + GDP-L-fucose -> Leb glycolipid + GDP + H+ in the Golgi apparatus. fucosyltransferase 3 (galactoside 3(4)-L-fucosyltransferase, Lewis blood group included) 1, encoded by FUT3.
- Lc4Cer + GDP-L-fucose -> Lea glycolipid + GDP + H+ in the Golgi apparatus. fucosyltransferase 3 (galactoside 3(4)-L-fucosyltransferase, Lewis blood group included) 1, encoded by FUT3.
- CMP-N-acetylneuraminate + Lc4Cer -> (Gal)3 (Glc)1 (GlcNAc)1 (Cer)1 + CMP + H+ in the Golgi apparatus. ST3 beta-galactoside alpha-2,3-sialyltransferase 3, encoded by ST3GAL3 or ST3GAL3 or ST3GAL3 or ST3GAL3 or ST3GAL3 or ST3GAL3 or ST3GAL3 or ST3GAL3 or ST3GAL3 or ST3GAL3 or ST3GAL3.
- (Gal)3 (Glc)1 (GlcNAc)1 (Cer)1 + GDP-L-fucose -> IV3-a-Neu5Ac,III4-a-Fuc-Lc4Cer + GDP + H+ in the Golgi apparatus. fucosyltransferase 3 (galactoside 3(4)-L-fucosyltransferase, Lewis blood group included) 1, encoded by FUT3.
- (Gal)1 (Glc)1 (GlcNAc)1 (Cer)1 + UDPgalactose -> Lactoneotetraosylceramide + H+ + UDP in the Golgi apparatus. UDP-GlcNAc:betaGal beta-1,3-N-acetylglucosaminyltransferase 3, Golgi apparatus, encoded by B3GNT3.
- Lactoneotetraosylceramide + UDP-N-acetyl-D-glucosamine -> nLc5Cer + H+ + UDP in the Golgi apparatus. UDP-GlcNAc:betaGal beta-1,3-N-acetylglucosaminyltransferase 1, encoded by B3GNT2.
- nLc5Cer + UDPgalactose -> i-antigen + H+ + UDP in the Golgi apparatus. UDP-GlcNAc:betaGal beta-1,3-N-acetylglucosaminyltransferase 3, Golgi apparatus, encoded by B3GNT3.
- i-antigen + UDP-N-acetyl-D-glucosamine -> nLc7Cer + H+ + UDP in the Golgi apparatus. UDP-GlcNAc:betaGal beta-1,3-N-acetylglucosaminyltransferase 1, encoded by B3GNT2 or B3GNT2.
- nLc7Cer + UDPgalactose -> nLc8Cer + H+ + UDP in the Golgi apparatus. UDP-GlcNAc:betaGal beta-1,3-N-acetylglucosaminyltransferase 3, Golgi apparatus, encoded by B3GNT3.
- nLc8Cer + GDP-L-fucose -> (Gal)4 (Glc)1 (GlcNAc)3 (LFuc)1 (Cer)1 + GDP + H+ in the Golgi apparatus. Alpha-(1,3)-fucosyltransferase, encoded by FUT9.
- (Gal)4 (Glc)1 (GlcNAc)3 (LFuc)1 (Cer)1 + GDP-L-fucose -> (Gal)4 (Glc)1 (GlcNAc)3 (LFuc)2 (Cer)1 + GDP + H+ in the Golgi apparatus. Alpha-(1,3)-fucosyltransferase, encoded by FUT9.
- (Gal)4 (Glc)1 (GlcNAc)3 (LFuc)2 (Cer)1 + GDP-L-fucose -> (Gal)4 (Glc)1 (GlcNAc)3 (LFuc)3 (Cer)1 + GDP + H+ in the Golgi apparatus. Alpha-(1,3)-fucosyltransferase, encoded by FUT9.
- i-antigen + GDP-L-fucose -> VI2Fuc-nLc6 + GDP + H+ in the Golgi apparatus. Galactoside 2-alpha-L-fucosyltransferase 1, encoded by FUT1.
- VI2Fuc-nLc6 + UDP-N-acetyl-D-galactosamine -> (Gal)3 (GalNAc)1 (Glc)1 (GlcNAc)2 (LFuc)1 (Cer)1 + H+ + UDP in the Golgi apparatus. ABO blood group (transferase A, alpha 1-3-N-acetylgalactosaminyltransferase; transferase B, alpha 1-3-galactosyltransferase), encoded by ABO.
- (Gal)3 (GalNAc)1 (Glc)1 (GlcNAc)2 (LFuc)1 (Cer)1 + UDPgalactose -> (Gal)4 (GalNAc)1 (Glc)1 (GlcNAc)2 (LFuc)1 (Cer)1 + H+ + UDP in the Golgi apparatus. UDP-GlcNAc:betaGal beta-1,3-N-acetylglucosaminyltransferase 3, Golgi apparatus, encoded by B3GNT3.
- (Gal)4 (GalNAc)1 (Glc)1 (GlcNAc)2 (LFuc)1 (Cer)1 + GDP-L-fucose -> (Gal)4 (GalNAc)1 (Glc)1 (GlcNAc)2 (LFuc)2 (Cer)1 + GDP + H+ in the Golgi apparatus. Galactoside 2-alpha-L-fucosyltransferase 1, encoded by FUT1.
- (Gal)4 (GalNAc)1 (Glc)1 (GlcNAc)2 (LFuc)2 (Cer)1 + UDP-N-acetyl-D-galactosamine -> Type IIIAb + H+ + UDP in the Golgi apparatus. ABO blood group (transferase A, alpha 1-3-N-acetylgalactosaminyltransferase; transferase B, alpha 1-3-galactosyltransferase), encoded by ABO.
- VI2Fuc-nLc6 + UDPgalactose -> (Gal)4 (Glc)1 (GlcNAc)2 (LFuc)1 (Cer)1 + H+ + UDP in the Golgi apparatus. ABO blood group (transferase A, alpha 1-3-N-acetylgalactosaminyltransferase; transferase B, alpha 1-3-galactosyltransferase), encoded by ABO.
- VI2Fuc-nLc6 + GDP-L-fucose -> (Gal)3 (Glc)1 (GlcNAc)2 (LFuc)2 (Cer)1 + GDP + H+ in the Golgi apparatus. Alpha-(1,3)-fucosyltransferase, encoded by FUT9.
- (Gal)3 (Glc)1 (GlcNAc)2 (LFuc)2 (Cer)1 + GDP-L-fucose -> (Gal)3 (Glc)1 (GlcNAc)2 (LFuc)3 (Cer)1 + GDP + H+ in the Golgi apparatus. Alpha-(1,3)-fucosyltransferase, encoded by FUT9.
- i-antigen + GDP-L-fucose -> V3Fuc-nLc6Cer + GDP + H+ in the Golgi apparatus. Alpha-(1,3)-fucosyltransferase, encoded by FUT9.
- V3Fuc-nLc6Cer + GDP-L-fucose -> V3Fuc,III3Fuc-nLc6Cer + GDP + H+ in the Golgi apparatus. Alpha-(1,3)-fucosyltransferase, encoded by FUT9.
- i-antigen + GDP-L-fucose -> III3Fuc-nLc6Cer + GDP + H+ in the Golgi apparatus. Alpha-(1,3)-fucosyltransferase, encoded by FUT9.
- i-antigen + UDP-N-acetyl-D-glucosamine -> (Gal)3 (Glc)1 (GlcNAc)3 (Cer)1 + H+ + UDP in the Golgi apparatus. N-acetyllactosaminide beta-1,6-N-acetylglucosaminyl-transferase, encoded by GCNT2.
- (Gal)3 (Glc)1 (GlcNAc)3 (Cer)1 + UDPgalactose -> I-antigen + H+ + UDP in the Golgi apparatus. UDP-GlcNAc:betaGal beta-1,3-N-acetylglucosaminyltransferase 3, Golgi apparatus, encoded by B3GNT3.
- I-antigen + 2 GDP-L-fucose -> (Gal)4 (Glc)1 (GlcNAc)3 (LFuc)2 (Cer)1 + 2 GDP + 2 H+ in the Golgi apparatus. Galactoside 2-alpha-L-fucosyltransferase 1, encoded by FUT1.
- (Gal)4 (Glc)1 (GlcNAc)3 (LFuc)2 (Cer)1 + 2 UDPgalactose -> (Gal)6 (Glc)1 (GlcNAc)3 (LFuc)2 (Cer)1 + 2 H+ + 2 UDP in the Golgi apparatus. ABO blood group (transferase A, alpha 1-3-N-acetylgalactosaminyltransferase; transferase B, alpha 1-3-galactosyltransferase), encoded by ABO.
- CMP-N-acetylneuraminate + i-antigen -> VI3NeuAc-nLc6Cer + CMP + H+ in the Golgi apparatus. Type 2 lactosamine alpha-2,3-sialyltransferase, encoded by ST3GAL6.
- Lactoneotetraosylceramide + GDP-L-fucose -> Type IIH glycolipid + GDP + H+ in the Golgi apparatus. Galactoside 2-alpha-L-fucosyltransferase 1, encoded by FUT1.
- Type IIH glycolipid + UDPgalactose -> (Gal)3 (Glc)1 (GlcNAc)1 (LFuc)1 (Cer)1 + H+ + UDP in the Golgi apparatus. ABO blood group (transferase A, alpha 1-3-N-acetylgalactosaminyltransferase; transferase B, alpha 1-3-galactosyltransferase), encoded by ABO.
- Type IIH glycolipid + UDP-N-acetyl-D-galactosamine -> (Gal)2 (GalNAc)1 (Glc)1 (GlcNAc)1 (LFuc)1 (Cer)1 + H+ + UDP in the Golgi apparatus. ABO blood group (transferase A, alpha 1-3-N-acetylgalactosaminyltransferase; transferase B, alpha 1-3-galactosyltransferase), encoded by ABO.
- (Gal)2 (GalNAc)1 (Glc)1 (GlcNAc)1 (LFuc)1 (Cer)1 + UDPgalactose -> (Gal)3 (GalNAc)1 (Glc)1 (GlcNAc)1 (LFuc)1 (Cer)1 + H+ + UDP in the Golgi apparatus. UDP-GlcNAc:betaGal beta-1,3-N-acetylglucosaminyltransferase 3, Golgi apparatus, encoded by B3GNT3.
- (Gal)3 (GalNAc)1 (Glc)1 (GlcNAc)1 (LFuc)1 (Cer)1 + GDP-L-fucose -> Type IIIH glycolipid + GDP + H+ in the Golgi apparatus. Galactoside 2-alpha-L-fucosyltransferase 1, encoded by FUT1.
- Type IIIH glycolipid + UDP-N-acetyl-D-galactosamine -> Type IIIA glycolipid + H+ + UDP in the Golgi apparatus. ABO blood group (transferase A, alpha 1-3-N-acetylgalactosaminyltransferase; transferase B, alpha 1-3-galactosyltransferase), encoded by ABO.
- Type IIH glycolipid + GDP-L-fucose -> Ley glycolipid + GDP + H+ in the Golgi apparatus. Alpha-(1,3)-fucosyltransferase, encoded by FUT9.
- Lactoneotetraosylceramide + GDP-L-fucose -> Lacto-N-fucopentaosyl III ceramide + GDP + H+ in the Golgi apparatus. Alpha-(1,3)-fucosyltransferase, encoded by FUT9.
- CMP-N-acetylneuraminate + Lactoneotetraosylceramide -> Sialyl-3-paragloboside + CMP + H+ in the Golgi apparatus. Type 2 lactosamine alpha-2,3-sialyltransferase (EC 2.4.99.10), encoded by ST3GAL6.
- Sialyl-3-paragloboside + GDP-L-fucose -> IV3-a-NeuAc,III3-a-Fuc-nLc4Cer + GDP + H+ in the Golgi apparatus. Alpha-(1,3)-fucosyltransferase, encoded by FUT9.
- Sialyl-3-paragloboside + CMP-N-acetylneuraminate -> 3',8'-LD1 + CMP + H+ in the Golgi apparatus. Alpha-2,8-sialyltransferase 8E, encoded by ST8SIA5.